Unassigned in Escherichia coli 2862600
Subsystem of AGORA2 Escherichia coli 2862600, a genome-scale metabolic model of Escherichia coli 2862600, version 2.01. It holds 5 reactions and 8 genes.

1. Propanoate:CoA ligase (AMP-forming) irreversible
   ATP + H+ + Propionate => Propinol adenylate + Diphosphate  (cytosol)
   Genes: WP_000078239.1 or EC2862600_RS23595

2. Propinol Adenylate:Coa Ligase (AMP-Forming) Ec:6.2.1.17 Ec:6.2.1.1
   Propinol adenylate + CoA <=> AMP + H+ + Propanoyl-CoA  (cytosol)
   Genes: WP_000078239.1 or EC2862600_RS23595

3. ATP:(R)-Glycerate 3-Phosphotransferase Ec:2.7.1.31
   ATP + D-glycerate => 3-Phospho-D-glycerate + ADP + H+  (cytosol)
   Genes: (WP_001333621.1 or EC2862600_RS03900) or (EC2862600_RS14065 or EC2862600_RS09780 or WP_000789751.1)

4. Isocitrate:NADP+ Oxidoreductase (Decarboxylating) Ec:1.1.1.42
   Isocitrate + NADP+ <=> oxalatosuccinate(3-) + H+ + NADPH  (cytosol)
   Genes: EC2862600_RS07375

5. Oxalosuccinate:NADP+ Oxidoreductase (Decarboxylating) Ec:1.1.1.42
   oxalatosuccinate(3-) + H+ => 2-Oxoglutarate + CO2  (cytosol)
   Genes: EC2862600_RS07375